Fructose and mannose metabolism - Methylomonas sp. DH-1
KEGG pathway mdh00051
Organism: Methylomonas sp. DH-1 (Prokaryotes > Bacteria > other Gammaproteobacteria > Methylomonas)
Derived from the reference map by orthology, which does not show that the pathway is active here.
Only part of this genome's gene assignments is listed here.
Class: Metabolism > Carbohydrate metabolism

[GDP-Man biosynthesis, Fru-6P => GDP-Man (module M01000, complete in this genome)]
Step 1: D-Fructose 6-phosphate <=> D-Mannose 6-phosphate. D-Mannose 6-phosphate <=> D-Fructose 6-phosphate (R00772, EC 5.3.1.8). Catalysed by mannose-1-phosphate guanylyltransferase / mannose-6-phosphate isomerase: cpsB (AYM39_10730).
Step 2: D-Mannose 6-phosphate <=> D-Mannose 1-phosphate (R01818, EC 5.4.2.8). Catalysed by phosphomannomutase: AYM39_04655; phosphomannomutase / phosphoglucomutase: AYM39_02995.
Step 3: D-Mannose 1-phosphate => GDP-mannose. GTP + D-Mannose 1-phosphate <=> Diphosphate + GDP-mannose (R00885, EC 2.7.7.13). Catalysed by mannose-1-phosphate guanylyltransferase / mannose-6-phosphate isomerase: cpsB.

[GDP-L-Fuc biosynthesis, GDP-Man => GDP-L-Fuc (module M01016, complete in this genome)]
Step 1: GDP-mannose => GDP-4-dehydro-6-deoxy-D-mannose. GDP-mannose <=> GDP-4-dehydro-6-deoxy-D-mannose + H2O (R00888, EC 4.2.1.47). Catalysed by GDPmannose 4,6-dehydratase: AYM39_06800.
Step 2: GDP-4-dehydro-6-deoxy-D-mannose => GDP-L-fucose. GDP-L-fucose + NADP+ <=> GDP-4-dehydro-6-deoxy-D-mannose + NADPH + H+ (R05692, EC 1.1.1.271). Catalysed by GDP-L-fucose synthase: AYM39_06805.

[Further reactions]
- D-Fructose 1,6-bisphosphate => D-Fructose 6-phosphate. D-Fructose 1,6-bisphosphate + H2O <=> D-Fructose 6-phosphate + Orthophosphate (R00762, EC 3.1.3.11). Catalysed by fructose-1,6-bisphosphatase I: AYM39_10600.
- D-Glyceraldehyde 3-phosphate <=> Glycerone phosphate (R01015, EC 5.3.1.1). Catalysed by triosephosphate isomerase (TIM): AYM39_05105.

[Modules complete in this genome]
- GDP-L-Fuc biosynthesis, GDP-Man => GDP-L-Fuc (M01016)
- GDP-Man biosynthesis, Fru-6P => GDP-Man (M01000)
